One subsystem of blankName (saracardoso/Metabolic_Models), a genome-scale metabolic model of Homo sapiens: 118 reactions and 159 genes.

- dUDP + H2O => dUMP + H+ + Pi in the cytosol. MAR03965 (EC 3.6.1.23), encoded by DUT.
- ATP + H2O => AMP + H+ + PPi in the mitochondria. MAR03966 (EC 3.6.1.19), encoded by ITPA.
- CDP + GDP => CMP + GTP in the cytosol. MAR03967 (EC 2.7.4.14), encoded by CMPK1. Closed in the default model.
- ADP + dUDP => ATP + dUMP in the cytosol. MAR03968 (EC 2.7.4.9), encoded by DTYMK. Closed in the default model.
- ADP + H2O => AMP + H+ + Pi in the extracellular. MAR03999 (EC 3.6.1.5), encoded by ENTPD1 or ENTPD3 or ENTPD8. PMID 11278936. Closed in the default model.
- ADP + CDP <=> ATP + CMP in the cytosol. MAR04024 (EC 2.7.4.14, 2.7.4.25), encoded by CMPK1. PMID 10462544, 11912132, 132087, 7581800, 8867780.
- ADP + CDP <=> ATP + CMP in the mitochondria. MAR04026 (EC 2.7.4.14), encoded by CMPK2. PMID 10462544, 11912132, 132087, 7581800, 8867780.
- ATP + thymidine => ADP + dTMP + H+ in the cytosol. MAR04054 (EC 2.7.1.21), encoded by TK1. PMID 1063125, 14519855, 3457791.
- H2O + UTP => H+ + Pi + UDP in the extracellular. MAR04061 (EC 3.6.1.39, 3.6.1.5), encoded by ENTPD1 or ENTPD3 or ENTPD8. PMID 15652174, 16752921, 17095758.
- adenosine + ATP => ADP + AMP + H+ in the mitochondria. MAR04083, encoded by ADK or DCK.
- GTP + H2O => GDP + H+ + Pi in the extracellular. MAR04136 (EC 3.6.5.1, 3.6.5.2, 3.6.5.3, 3.6.5.4, 3.6.5.5, 3.6.5.6), encoded by ENTPD2 or DNM2 or DNM1L or EEF1A2 or DNM1 or ENTPD1 or EFL1 or EEF1A1 or GFM2 or EEF2 or ENTPD3 or GFM1 or CANT1 or TUFM or ENTPD5 or ENTPD8 or ENTPD4 or ENTPD6 or DNM3. PMID 15652174, 16752921, 17095758.
- ATP + cytidine => ADP + CMP + H+ in the cytosol. MAR04180 (EC 2.7.1.48), encoded by UCK1 or UCK2 or UCKL1. PMID 132087, 64250.
- ATP + H+ + sulfate => adenylyl sulfate + PPi in the cytosol. MAR04185 (EC 2.7.7.4), encoded by PAPSS1 or PAPSS2. PMID 10679223. Closed in the default model.
- adenylyl sulfate + ATP => ADP + H+ + PAPS in the cytosol. MAR04186 (EC 2.7.1.25), encoded by PAPSS1 or PAPSS2. PMID 10679223, 11931637. Closed in the default model.
- H2O + IDP => H+ + IMP + Pi in the extracellular. MAR04342 (EC 3.6.1.5, 3.6.1.6), encoded by ENTPD2 or ENTPD1 or ENTPD3 or CANT1 or ENTPD5 or ENTPD8 or ENTPD4 or ENTPD6. PMID 15652174, 16752921, 17095758. Closed in the default model.
- 5,6-Dihydrouracil + NAD+ <=> H+ + NADH + uracil in the cytosol. MAR04344 (EC 1.3.1.1), no gene assigned. PMID 1260500.
- 2-deoxy-D-ribose-1-phosphate + uracil => deoxyuridine + Pi in the cytosol. MAR04680 (EC 2.4.2.3), encoded by UPP2 or UPP1. PMID 14038100, 14156740, 6198074, 7838140. Closed in the default model.
- ATP + deoxyuridine => ADP + dUMP + H+ in the cytosol. MAR04641 (EC 2.7.1.21), encoded by TK1. PMID 1063125, 16630572, 3457791.
- ATP + thymidine => ADP + dTMP + H+ in the mitochondria. MAR04483 (EC 2.7.1.21), encoded by TK2. PMID 1063125, 14519855, 3457791.
- dCDP + H2O => dCMP + H+ + Pi in the cytosol. MAR04516 (EC 3.6.1.12), encoded by DCTPP1. PMID 6121703.
- dCMP + H2O => dUMP + NH3 in the cytosol. MAR04507 (EC 3.5.4.12), encoded by DCTD. PMID 8448179.
- dCDP + UDP <=> dCMP + UTP in the cytosol. MAR08456 (EC 2.7.4.14), encoded by CMPK1.
- CDP + dCDP <=> CTP + dCMP in the cytosol. MAR08463 (EC 2.7.4.14), encoded by CMPK1.
- 0.18 ATP + 0.3 CTP + 0.34 GTP + 0.18 UTP => PPi + RNA in the cytosol. MAR07161 (EC 2.7.7.6, 2.7.7.19, 2.7.7.52), encoded by (POLR3G or POLR3GL) and (PAPOLA or PAPOLG or TENT2 or PAPOLB) and (TUT7 or TUT4 or TUT1) and POLR2J and POLR3B and POLR2B and POLR3E and POLR1H and POLR1A and POLR2E and POLRMT and POLR2F and POLR3H and POLR2C and POLR2I and MTPAP and POLR1B and POLR3F and POLR1E and POLR2D and POLR2K and POLR3A and POLR3K and POLR2H and POLR2G and POLR3D and POLR1C and POLR2L and POLR2A and POLR3C and POLR1D. Closed in the default model.
- H2O + RNA => 0.18 AMP + 0.3 CMP + 0.34 GMP + H+ + 0.18 UMP in the cytosol. MAR07164 (EC 3.1.11.2), encoded by (RAD1 and RAD9A) or ATRIP or TREX2 or TREX1. Closed in the default model.
- 2 UDP <=> UMP + UTP in the cytosol. MAR07865 (EC 2.7.4.14), encoded by CMPK1.
- CDP + UDP <=> CMP + UTP in the cytosol. MAR08467 (EC 2.7.4.14), encoded by CMPK1.
- ATP + deoxyguanosine => ADP + dGMP + H+ in the mitochondria. MAR04601 (EC 2.7.1.113), encoded by DGUOK. PMID 15748706.
- ATP + deoxyadenosine => ADP + dAMP + H+ in the cytosol. MAR04633 (EC 2.7.1.76), encoded by ADA. PMID 11812127, 202960.
- 10-formyl-THF + GAR => H+ + N-formyl-GAR + THF in the cytosol. MAR04806 (EC 2.1.2.2), encoded by GART. PMID 11381136, 4084560, 9265631.
- guanosine + H2O => NH3 + xanthosine in the cytosol. MAR05394 (EC 3.5.4.15), no gene assigned. PMID 10348987, 14725335. Closed in the default model.
- 0.18 ADP + 0.3 CDP + 0.34 GDP + 0.18 UDP => Pi + RNA in the cytosol. MAR07162 (EC 2.7.7.8), encoded by (POLR3G or POLR3GL) and (PAPOLA or PAPOLG or TENT2 or PAPOLB) and (TUT7 or TUT4 or TUT1) and POLR2J and POLR3B and POLR2B and POLR3E and POLR1H and POLR1A and POLR2E and POLRMT and POLR2F and POLR3H and POLR2C and POLR2I and MTPAP and POLR1B and POLR3F and POLR1E and POLR2D and POLR2K and POLR3A and POLR3K and POLR2H and POLR2G and POLR3D and POLR1C and POLR2L and POLR2A and POLR3C and POLR1D.
- AMP + H2O => adenosine + Pi in the lysosome. MAR07713 (EC 3.1.3.5), encoded by NT5C2 or NT5C1A or NT5C3A or NT5C or NT5E or NT5C3B or NT5C1B or NT5M or NT5C1B-RDH14. Closed in the default model.
- H2O + UMP => Pi + uridine in the lysosome. MAR07716 (EC 3.1.3.5), encoded by NT5C2 or NT5C1A or NT5C3A or NT5C or NT5E or NT5C3B or NT5C1B or NT5M or NT5C1B-RDH14. Closed in the default model.
- CMP + H2O => cytidine + Pi in the lysosome. MAR07721 (EC 3.1.3.5), encoded by NT5C2 or NT5C1A or NT5C3A or NT5C or NT5E or NT5C3B or NT5C1B or NT5M or NT5C1B-RDH14. Closed in the default model.
- dTMP + H2O => Pi + thymidine in the lysosome. MAR07725 (EC 3.1.3.-), encoded by NT5C2 or NT5C1A or NT5C3A or NT5C or NT5E or NT5C3B or NT5C1B or NT5M or NT5C1B-RDH14. Closed in the default model.
- GMP + H2O => guanosine + Pi in the lysosome. MAR07728 (EC 3.1.3.5), encoded by NT5C2 or NT5C1A or NT5C3A or NT5C or NT5E or NT5C3B or NT5C1B or NT5M or NT5C1B-RDH14. Closed in the default model.
- ADP + GDP => AMP + GTP in the cytosol. MAR07800 (EC 2.7.4.3), encoded by AK5. Closed in the default model.
- ADP + GDP <=> AMP + GTP in the mitochondria. MAR07801 (EC 2.7.4.10), encoded by AK3.
- 2 dADP => dAMP + dATP in the cytosol. MAR07802 (EC 2.7.4.3), encoded by AK5. Closed in the default model.
- 0.3 dATP + 0.2 dCTP + 0.2 dGTP + 0.3 dTTP => DNA + PPi in the cytosol. MAR07160 (EC 2.7.7.7), encoded by (POLE4 and POLE3) or (POLD1 and POLD3 and POLD2 and POLD4) or (POLA2 and POLA1) or (POLA2 and POLD1 and POLD3 and POLE2 and POLA1 and POLD2 and POLE4 and POLE3 and POLD4 and POLE) or REV3L or POLQ or POLB or POLI or RFC5 or TENT4A or POLK or POLM or POLN or MYBBP1A or POLG or POLL or POLH or POLG2.
- DNA + H2O => 0.3 dAMP + 0.2 dCMP + 0.2 dGMP + 0.3 dTMP + H+ in the cytosol. MAR07163 (EC 3.1.11.2), encoded by (RAD1 and RAD9A) or ATRIP or TREX2 or TREX1. Closed in the default model.
- CDP + dADP <=> CMP + dATP in the cytosol. MAR08469 (EC 2.7.4.14), encoded by CMPK1.
- CDP + UDP => CTP + UMP in the cytosol. MAR07863 (EC 2.7.4.14), encoded by CMPK1. Closed in the default model.
- 2 UDP => UMP + UTP in the nucleus. MAR07866 (EC 2.7.4.14), encoded by CMPK1. Closed in the default model.
- ADP + UTP => ATP + UDP in the nucleus. MAR07884 (EC 2.7.4.6), encoded by NME1-NME2 or NME1 or NME2. Closed in the default model.
- dCDP + UDP <=> dCMP + UTP in the nucleus. MAR08457 (EC 2.7.4.14), encoded by CMPK1.
- ADP + dCMP + H+ <=> ATP + deoxycytidine in the nucleus. MAR08478 (EC 2.7.1.74), encoded by DCK.
- dCMP + H+ + UDP <=> deoxycytidine + UTP in the nucleus. MAR08479 (EC 2.7.1.74), encoded by DCK.
- deoxycytidine + H2O => deoxyuridine + NH3 in the nucleus. MAR08480 (EC 3.5.4.5), encoded by AICDA. Closed in the default model.
- GDP + UDP => GTP + UMP in the cytosol. MAR07867 (EC 2.7.4.14), encoded by CMPK1. Closed in the default model.
- GDP + UDP => GTP + UMP in the nucleus. MAR07868 (EC 2.7.4.14), encoded by CMPK1. Closed in the default model.
- dADP + UDP => dATP + UMP in the cytosol. MAR07869 (EC 2.7.4.14), encoded by CMPK1. Closed in the default model.
- dCDP + UDP => dCTP + UMP in the cytosol. MAR07871 (EC 2.7.4.14), encoded by CMPK1. Closed in the default model.
- dGDP + UDP => dGTP + UMP in the cytosol. MAR07873 (EC 2.7.4.14), encoded by CMPK1. Closed in the default model.
- ADP + UDP <=> ATP + UMP in the mitochondria. MAR07875 (EC 2.7.4.14), encoded by CMPK2.
- H2O + UMP => Pi + uridine in the mitochondria. MAR07717, encoded by NT5C2 or NT5C1A or NT5C3A or NT5C or NT5E or NT5C3B or NT5C1B or NT5M or NT5C1B-RDH14.
- ADP + UDP => ATP + UMP in the nucleus. MAR07876 (EC 2.7.4.14), encoded by CMPK1. Closed in the default model.
- ADP + dITP => ATP + dIDP in the cytosol. MAR07878 (EC 2.7.4.6), encoded by NME1-NME2 or NME3 or NME4 or NME5 or NME7 or NME6 or NME1 or NME2. Closed in the default model.
- dITP + H2O => dIMP + H+ + PPi in the cytosol. MAR07879 (EC 3.6.1.19), encoded by ITPA.
- dIMP + H2O => deoxyinosine + Pi in the cytosol. MAR07880 (EC 3.1.3.-), encoded by NT5C.
- ADP + dITP => ATP + dIDP in the nucleus. MAR07881 (EC 2.7.4.6), encoded by NME1-NME2 or NME1 or NME2. Closed in the default model.
- ADP + GTP => ATP + GDP in the nucleus. MAR07882 (EC 2.7.4.6), encoded by NME1-NME2 or NME1 or NME2. Closed in the default model.
- ADP + UTP <=> ATP + UDP in the mitochondria. MAR07883 (EC 2.7.4.6), encoded by NME1-NME2 or NME3 or NME4 or NME5 or NME7 or AK9 or NME6 or NME1 or NME2.
- ADP + dTTP <=> ATP + dTDP in the mitochondria. MAR07886 (EC 2.7.4.6), encoded by NME1-NME2 or NME3 or NME4 or NME5 or NME7 or AK9 or NME6 or NME1 or NME2.
- ADP + dTTP => ATP + dTDP in the nucleus. MAR07887 (EC 2.7.4.6), encoded by NME1-NME2 or NME1 or NME2. Closed in the default model.
- ADP + dUTP => ATP + dUDP in the nucleus. MAR07889 (EC 2.7.4.6), encoded by NME1-NME2 or NME1 or NME2. Closed in the default model.
- ADP + dCTP <=> ATP + dCDP in the mitochondria. MAR07890 (EC 2.7.4.6), encoded by NME1-NME2 or NME3 or NME4 or NME5 or NME7 or AK9 or NME6 or NME1 or NME2.
- ADP + ITP => ATP + IDP in the nucleus. MAR07893 (EC 2.7.4.6), encoded by NME1-NME2 or NME1 or NME2. Closed in the default model.
- cGMP + H2O => GMP + H+ in the nucleus. MAR08083 (EC 3.1.4.35), encoded by PDE4A or PDE8A or PDE6C or PDE4C or PDE10A or PDE8B or PDE4D or PDE1A or PDE1B or PDE11A or PDE6A or PDE6B or IL18BP or PDE5A or PDE6H or PDE3B or PDE1C or PDE6D or PDE9A or PDE7B or PDE3A or PDE4B or PDE6G or PDE2A or PDE7A. Closed in the default model.
- cGMP + H2O => GMP + H+ in the Golgi apparatus. MAR08085 (EC 3.1.4.17), encoded by PDE4A or PDE8A or PDE6C or PDE4C or PDE10A or PDE8B or PDE4D or PDE1A or PDE1B or PDE11A or PDE6A or PDE6B or IL18BP or PDE5A or PDE6H or PDE3B or PDE1C or PDE6D or PDE9A or PDE7B or PDE3A or PDE4B or PDE6G or PDE2A or PDE7A. Closed in the default model.
- cAMP + H2O => AMP + H+ in the Golgi apparatus. MAR08087 (EC 3.1.4.17), encoded by PDE4A or PDE8A or PDE6C or PDE4C or PDE10A or PDE8B or PDE4D or PDE1A or PDE1B or PDE11A or PDE6A or PDE6B or IL18BP or PDE5A or PDE6H or PDE3B or PDE1C or PDE6D or PDE9A or PDE7B or PDE3A or PDE4B or PDE6G or PDE2A or PDE7A. Closed in the default model.
- ADP-glucose + H2O => AMP + glucose-1-phosphate + 2 H+ in the cytosol. MAR08443 (EC 3.6.1.13), encoded by NUDT5 or ADPRM or NUDT9.
- ADP-mannose + H2O => AMP + 2 H+ + mannose-1-phosphate in the cytosol. MAR08444 (EC 3.6.1.13), encoded by NUDT5 or ADPRM or NUDT9.
- ATP + cytidine => ADP + CMP + H+ in the mitochondria. MAR08445, encoded by UCK1 or UCK2 or UCKL1.
- cytidine + H2O => NH3 + uridine in the nucleus. MAR08446 (EC 3.5.4.5), encoded by AICDA. Closed in the default model.
- CDP + dGDP => CMP + dGTP in the cytosol. MAR08448 (EC 2.7.4.14), encoded by CMPK1. Closed in the default model.
- dCDP + dGDP => dCMP + dGTP in the cytosol. MAR08450 (EC 2.7.4.14), encoded by CMPK1. Closed in the default model.
- 2 dCDP => dCMP + dCTP in the cytosol. MAR08452 (EC 2.7.4.14), encoded by CMPK1. Closed in the default model.
- dADP + dCDP => dATP + dCMP in the cytosol. MAR08454 (EC 2.7.4.14), encoded by CMPK1. Closed in the default model.
- dCDP + GDP => dCMP + GTP in the cytosol. MAR08461 (EC 2.7.4.3), encoded by AK5. Closed in the default model.
- 2 CDP => CMP + CTP in the cytosol. MAR08465 (EC 2.7.4.14), encoded by CMPK1. Closed in the default model.
- CDP + dCDP => CMP + dCTP in the cytosol. MAR08471 (EC 2.7.4.14), encoded by CMPK1. Closed in the default model.
- deoxyadenosine + H2O => deoxyinosine + NH3 in the extracellular. MAR08473 (EC 3.5.4.4), encoded by ADA.
- ATP + 2 H2O => AMP + 2 H+ + 2 Pi in the extracellular. MAR08474 (EC 3.6.1.5, 3.6.1.6, 3.6.1.42), encoded by ENTPD2 or ENTPD1 or ENTPD3 or CANT1 or ENTPD5 or ENTPD8 or ENTPD4 or ENTPD6. Closed in the default model.
- ADP + dCMP + H+ <=> ATP + deoxycytidine in the mitochondria. MAR08477, encoded by DCK.
- dADP + dGDP => dATP + dGMP in the mitochondria. MAR08481, no gene assigned. Closed in the default model.
- H+ + NADPH + oxidized thioredoxin => NADP+ + thioredoxin in the mitochondria. MAR08482 (EC 1.8.1.9), encoded by TXNRD2 or TXNRD3 or TXNRD1. Closed in the default model.
- dUTP + H2O => dUMP + H+ + PPi in the nucleus. MAR08483 (EC 3.6.1.23), encoded by DUT.
- H2O + UDP => H+ + Pi + UMP in the Golgi apparatus. MAR08485 (EC 3.6.1.6), encoded by CANT1 or ENTPD4 or ENTPD6.
- adenosine + Pi <=> adenine + ribose-1-phosphate in the cytosol. MAR08486 (EC 2.4.2.1), encoded by PNP.
- H2O + UMP => Pi + uridine in the extracellular. MAR08487 (EC 3.1.3.5), encoded by NT5C3A or NT5E. Closed in the default model.
- H2O + XTP => H+ + PPi + xanthosine-5-phosphate in the cytosol. MAR08488 (EC 3.6.1.19), encoded by ITPA.
- H2O + ITP => H+ + IMP + PPi in the cytosol. MAR08489 (EC 3.6.1.19), encoded by ITPA.
- ATP + dUMP => ADP + dUDP in the mitochondria. MAR04640 (EC 2.7.4.4, 2.7.4.9), encoded by DTYMK. PMID 13363863, 13363863. Closed in the default model.
- ATP + deoxyuridine => ADP + dUMP + H+ in the mitochondria. MAR06625 (EC 2.7.1.21), encoded by TK2. Closed in the default model.
- dUMP + H2O => deoxyuridine + Pi in the mitochondria. MAR06626 (EC 3.1.3.-), encoded by NT5C or NT5M. Closed in the default model.
- CDP + UDP => CTP + UMP in the nucleus. MAR07864 (EC 2.7.4.14), encoded by CMPK1. Closed in the default model.
- ADP + CTP => ATP + CDP in the nucleus. MAR07885 (EC 2.7.4.6), encoded by NME1-NME2 or NME1 or NME2. Closed in the default model.
- CDP + dGDP => CMP + dGTP in the nucleus. MAR08449 (EC 2.7.4.14), encoded by CMPK1. Closed in the default model.
- ADP + dGTP => ATP + dGDP in the nucleus. MAR07888 (EC 2.7.4.6), encoded by NME1-NME2 or NME1 or NME2. Closed in the default model.
- dGDP + UDP => dGTP + UMP in the nucleus. MAR07874 (EC 2.7.4.14), encoded by CMPK1. Closed in the default model.
- dCDP + dGDP => dCMP + dGTP in the nucleus. MAR08451 (EC 2.7.4.14), encoded by CMPK1. Closed in the default model.
- ADP + CDP => ATP + CMP in the nucleus. MAR08458 (EC 2.7.4.14), encoded by CMPK1. Closed in the default model.
- CDP + dCDP => CTP + dCMP in the nucleus. MAR08460 (EC 2.7.4.14), encoded by CMPK1. Closed in the default model.
- CDP + GDP => CMP + GTP in the nucleus. MAR08464 (EC 2.7.4.14), encoded by CMPK1. Closed in the default model.
- 2 CDP => CMP + CTP in the nucleus. MAR08466 (EC 2.7.4.14), encoded by CMPK1. Closed in the default model.
- CDP + UDP => CMP + UTP in the nucleus. MAR08468 (EC 2.7.4.14), encoded by CMPK1. Closed in the default model.
- CDP + dADP => CMP + dATP in the nucleus. MAR08470 (EC 2.7.4.14), encoded by CMPK1. Closed in the default model.
- ADP + dATP => ATP + dADP in the nucleus. MAR07892 (EC 2.7.4.6), encoded by NME1-NME2 or NME1 or NME2. Closed in the default model.
- dADP + UDP => dATP + UMP in the nucleus. MAR07870 (EC 2.7.4.14), encoded by CMPK1. Closed in the default model.
- dADP + dCDP => dATP + dCMP in the nucleus. MAR08455 (EC 2.7.4.14), encoded by CMPK1. Closed in the default model.
- CDP + dCDP => CMP + dCTP in the nucleus. MAR08472 (EC 2.7.4.14), encoded by CMPK1. Closed in the default model.
- ADP + dCTP <=> ATP + dCDP in the nucleus. MAR07891 (EC 2.7.4.6), encoded by NME1-NME2 or NME1 or NME2.
- dCDP + UDP => dCTP + UMP in the nucleus. MAR07872 (EC 2.7.4.14), encoded by CMPK1. Closed in the default model.
- 2 dCDP => dCMP + dCTP in the nucleus. MAR08453 (EC 2.7.4.14), encoded by CMPK1. Closed in the default model.
- ADP + dCDP => ATP + dCMP in the nucleus. MAR08459 (EC 2.7.4.14), encoded by CMPK1. Closed in the default model.
- dCDP + GDP => dCMP + GTP in the nucleus. MAR08462 (EC 2.7.4.14), encoded by CMPK1. Closed in the default model.

Subsystem: Nucleotide metabolism